One subsystem of Model Exported from COBRA Toolbox (emilpaulitz/PCM), a genome-scale metabolic model of an organism or community that the file does not name: 4 reactions and 2 genes.

1. ATP:GDP phosphotransferase, EC 2.7.4.6
   Adenosine 5-triphosphate + Guanosine diphosphate => Adenosine 5-diphosphate + Guanosine triphosphate  (chloroplast)
   Genes: LOC104426190

2. ATP:GMP phosphotransferase, EC 2.7.4.8
   Adenosine 5-triphosphate + GMP <=> Adenosine 5-diphosphate + Guanosine diphosphate + 2 H+, proton  (chloroplast)
   Note: Imported from aragem model, gpr from Uniprot

3. IMP:NAD+ oxidoreductase, EC 1.1.1.205
   H2O, water + NAD+ + H+, proton + Inosine 5-Monophosphate <=> NADH + Xanthosine 5'-phosphate  (chloroplast)
   Note: Evidence and GPR from Uniprot or BRENDA

4. xanthosine-5'-phosphate:L-glutamine amido-ligase (AMP-forming), EC 6.3.5.2
   H2O, water + Adenosine 5-triphosphate + Glutamine + Xanthosine 5'-phosphate => Diphosphate, Pyrophosphate + Adenosine 5-monophosphate + Glutamate + 2 H+, proton + GMP  (chloroplast)
   Genes: lcl_NC_052620.1_prot_XP_010027702.2_329
   Note: Evidence and GPR from Uniprot or BRENDA

Subsystem: MetaCyc:guanosine ribonucleotides de novo biosynthesis